SRR22360833_bin.12 (ParkinsonLab/Chicken_microbiome): lactose degradation III
Organism: an organism or community that the file does not name
6 reactions and 1 gene.

1. Lactose galactohydrolase, EC 3.2.1.108
   H2O + LACT -> D-Glucose + Galactose  (cytosol)
   Genes: k141_173332_7096_5255

2. Lactose galactohydrolase, EC 3.2.1.108
   H2O + beta-Lactose -> beta-D-Glucose + beta D-Galactose  (cytosol)
   Genes: k141_173332_7096_5255

3. Lactose galactohydrolase, EC 3.2.1.108
   H2O + LACT -> Galactose + ALPHA-D-GLUCOSE  (cytosol)
   Genes: k141_173332_7096_5255

4. Lactose galactohydrolase, EC 3.2.1.108
   H2O + LACT -> beta D-Galactose + ALPHA-D-GLUCOSE  (cytosol)
   Genes: k141_173332_7096_5255

5. Lactase, EC 3.2.1.108
   H2O + LACT -> beta-D-Glucose + beta D-Galactose  (cytosol)
   Genes: k141_173332_7096_5255

6. Lactose galactohydrolase, EC 3.2.1.108
   H2O + beta-Lactose -> D-Glucose + Galactose  (cytosol)
   Genes: k141_173332_7096_5255